Transport, periplasmatic in Escherichia coli 2866550 (part 3 of 6)
Subsystem of AGORA2 Escherichia coli 2866550, a genome-scale metabolic model of Escherichia coli 2866550, version 2.01. It holds 1157 reactions.

reaction | equation | compartment | EC | gene rule | PMID
CSNt2pp: cytosine transport in via proton symport, periplasmatic | cytosine [periplasm] + H+ [periplasm] -> cytosine [cytosol] + H+ [cytosol] | several | - | - | -
CTBTtex: crotonobetaine diffusion extracellular to periplasm | crotonobetaine [extracellular space] <-> crotonobetaine [periplasm] | several | - | - | -
CTBTtpp: Crotonobetaine transport, periplasmatic | crotonobetaine [cytosol] -> crotonobetaine [periplasm] | several | - | - | -
CU2tex: Cu2+ diffusion extracellular to periplasm | Cu2+ [extracellular space] <-> Cu2+ [periplasm] | several | - | - | -
Cuabcpp: Copper transport via ABC system, periplasmatic | ATP [cytosol] + Cu2+ [periplasm] + H2O [cytosol] -> ADP [cytosol] + Cu2+ [cytosol] + H+ [cytosol] + phosphate [cytosol] | several | - | - | -
Cut1pp: Copper export via ATPase, periplasmatic | ATP [cytosol] + Cu2+ [cytosol] + H2O [cytosol] -> ADP [cytosol] + Cu2+ [periplasm] + H+ [cytosol] + phosphate [cytosol] | several | - | - | -
CVM1GLUCtex: cerivastatin-M1-glucuronide diffusion extracellular to periplasm | cerivastatin-M1-glucuronide [extracellular space] <-> cerivastatin-M1-glucuronide [periplasm] | several | - | - | -
CVM1GLUCt2pp: Glucuronate transport in via proton symport cerivastatin-M1-glucuronide, periplasmatic | cerivastatin-M1-glucuronide [periplasm] + H+ [periplasm] -> cerivastatin-M1-glucuronide [cytosol] + H+ [cytosol] | several | - | - | -
CVM23GLUCtex: cerivastatin-M23-glucuronide diffusion extracellular to periplasm | cerivastatin-M23-glucuronide [extracellular space] <-> cerivastatin-M23-glucuronide [periplasm] | several | - | - | -
CVM23GLUCt2pp: Glucuronate transport in via proton symport cerivastatin-M23-glucuronide, periplasmatic | cerivastatin-M23-glucuronide [periplasm] + H+ [periplasm] -> cerivastatin-M23-glucuronide [cytosol] + H+ [cytosol] | several | - | - | -
CYNTtex: Cyanate diffusion extracellular to periplasm | Cyanate [extracellular space] <-> Cyanate [periplasm] | several | - | - | -
CYNTt2pp: Cyanate transport via proton symport, periplasmatic | Cyanate [periplasm] + H+ [periplasm] -> Cyanate [cytosol] + H+ [cytosol] | several | - | - | -
CYTDtex: Cytidine diffusion extracellular to periplasm | Cytidine [extracellular space] <-> Cytidine [periplasm] | several | - | - | -
CYTDt2pp: cytidine transport in via proton symport, periplasmatic | Cytidine [periplasm] + H+ [periplasm] -> Cytidine [cytosol] + H+ [cytosol] | several | - | - | -
CYTDt4pp: Cytidine Transport in via Sodium Symport, periplasmatic | Cytidine [periplasm] + Sodium [periplasm] -> Cytidine [cytosol] + Sodium [cytosol] | several | - | - | -
CZPtex: Clonazepam diffusion extracellular to periplasm | Clonazepam [extracellular space] <-> Clonazepam [periplasm] | several | - | - | -
DAA_GLCtex: Deaminated Amiodarone Glucuronide (M14) diffusion extracellular to periplasm | Deaminated Amiodarone Glucuronide (M14) [extracellular space] <-> Deaminated Amiodarone Glucuronide (M14) [periplasm] | several | - | - | -
DAA_GLCt2pp: Glucuronate transport in via proton symport Deaminated Amiodarone Glucuronide (M14), periplasmatic | Deaminated Amiodarone Glucuronide (M14) [periplasm] + H+ [periplasm] -> Deaminated Amiodarone Glucuronide (M14) [cytosol] + H+ [cytosol] | several | - | - | -
DAAtepp: beta-glucuronidase reaction product export Deaminated Amiodarone (M5), periplasmatic | Deaminated Amiodarone (M5) [cytosol] -> Deaminated Amiodarone (M5) [periplasm] | several | - | - | -
DAAtex: Deaminated Amiodarone (M5) diffusion extracellular to periplasm | Deaminated Amiodarone (M5) [extracellular space] <-> Deaminated Amiodarone (M5) [periplasm] | several | - | - | -
DAD_2tex: 2-deoxyadenosine diffusion extracellular to periplasm | 2-deoxyadenosine [extracellular space] <-> 2-deoxyadenosine [periplasm] | several | - | - | -
DADNt2rpp: deoxyadenosine transport in via proton symport reversible, periplasmatic | 2-deoxyadenosine [periplasm] + H+ [periplasm] <-> 2-deoxyadenosine [cytosol] + H+ [cytosol] | several | - | - | -
DCF_GLCtex: Diclofenac Acyl Glucuronide diffusion extracellular to periplasm | Diclofenac Acyl Glucuronide [extracellular space] <-> Diclofenac Acyl Glucuronide [periplasm] | several | - | - | -
DCF_GLCt2pp: Glucuronate transport in via proton symport Diclofenac Acyl Glucuronide, periplasmatic | Diclofenac Acyl Glucuronide [periplasm] + H+ [periplasm] -> Diclofenac Acyl Glucuronide [cytosol] + H+ [cytosol] | several | - | - | -
DCFtepp: beta-glucuronidase reaction product export Diclofenac, periplasmatic | Diclofenac [cytosol] -> Diclofenac [periplasm] | several | - | - | -
DCFtex: Diclofenac diffusion extracellular to periplasm | Diclofenac [extracellular space] <-> Diclofenac [periplasm] | several | - | - | -
DCHACtex: deoxycholic acid diffusion extracellular to periplasm | deoxycholic acid [extracellular space] <-> deoxycholic acid [periplasm] | several | - | - | -
DCYTtex: Deoxycytidine diffusion extracellular to periplasm | Deoxycytidine [extracellular space] <-> Deoxycytidine [periplasm] | several | - | - | -
DCYTt2rpp: deoxycytidine transport in via proton symport reversible, periplasmatic | Deoxycytidine [periplasm] + H+ [periplasm] <-> Deoxycytidine [cytosol] + H+ [cytosol] | several | - | - | -
DDEA_GLCtex: Di-N-Desethylamiodarone Glucuronide Conjugate (DDEA_Glc)  diffusion extracellular to periplasm | Di-N-Desethylamiodarone Glucuronide Conjugate (DDEA_Glc) [extracellular space] <-> Di-N-Desethylamiodarone Glucuronide Conjugate (DDEA_Glc) [periplasm] | several | - | - | -
DDEA_GLCt2pp: Glucuronate transport in via proton symport Di-N-Desethylamiodarone Glucuronide Conjugate (DDEA_Glc), periplasmatic | Di-N-Desethylamiodarone Glucuronide Conjugate (DDEA_Glc) [periplasm] + H+ [periplasm] -> Di-N-Desethylamiodarone Glucuronide Conjugate (DDEA_Glc) [cytosol] + H+ [cytosol] | several | - | - | -
DDEAtepp: beta-glucuronidase reaction product export Di-N-Desethylamiodarone (DDEA), periplasmatic | Di-N-Desethylamiodarone (DDEA) [cytosol] -> Di-N-Desethylamiodarone (DDEA) [periplasm] | several | - | - | -
DDEAtex: Di-N-Desethylamiodarone (DDEA)  diffusion extracellular to periplasm | Di-N-Desethylamiodarone (DDEA) [extracellular space] <-> Di-N-Desethylamiodarone (DDEA) [periplasm] | several | - | - | -
DES_ASTZL_GLCtex: Desmethylastemozole Glucuronide diffusion extracellular to periplasm | Desmethylastemozole Glucuronide [extracellular space] <-> Desmethylastemozole Glucuronide [periplasm] | several | - | - | -
DES_ASTZL_GLCt2pp: Glucuronate transport in via proton symport Desmethylastemozole Glucuronide, periplasmatic | Desmethylastemozole Glucuronide [periplasm] + H+ [periplasm] -> Desmethylastemozole Glucuronide [cytosol] + H+ [cytosol] | several | - | - | -
DES_ASTZLtepp: beta-glucuronidase reaction product export Desmethylastemizole, periplasmatic | Desmethylastemizole [cytosol] -> Desmethylastemizole [periplasm] | several | - | - | -
DES_ASTZLtex: Desmethylastemizole diffusion extracellular to periplasm | Desmethylastemizole [extracellular space] <-> Desmethylastemizole [periplasm] | several | - | - | -
DFDCYTDtex: Gemcitabine diffusion extracellular to periplasm | Gemcitabine [extracellular space] <-> Gemcitabine [periplasm] | several | - | - | -
DFDCYTDDepp: Cytidine Deaminase (Gemcitabine), periplasmatic | Gemcitabine + H2O + H+ -> 2,2-Difluorodeoxyuridine + Ammonium | periplasm | - | - | -
DFDURItex: 2,2-Difluorodeoxyuridine diffusion extracellular to periplasm | 2,2-Difluorodeoxyuridine [extracellular space] <-> 2,2-Difluorodeoxyuridine [periplasm] | several | - | - | -
DGCHOLtex: glycochenodeoxycholate diffusion extracellular to periplasm | glycochenodeoxycholate [extracellular space] <-> glycochenodeoxycholate [periplasm] | several | - | - | -
DGSNtex: Deoxyguanosine diffusion extracellular to periplasm | Deoxyguanosine [extracellular space] <-> Deoxyguanosine [periplasm] | several | - | - | -
DGSNt2pp: deoxyguanosine transport in via proton symport, periplasmatic | Deoxyguanosine [periplasm] + H+ [periplasm] -> Deoxyguanosine [cytosol] + H+ [cytosol] | several | - | - | -
DH5FURAtex: 5,6-Dihydro-5-fluorouracil diffusion extracellular to periplasm | 5,6-Dihydro-5-fluorouracil [extracellular space] <-> 5,6-Dihydro-5-fluorouracil [periplasm] | several | - | - | -
DH5FURAtpp: 5,6-Dihydro 5-Fluoro Uracil Transport via Faciliated Diffusion, periplasmatic | 5,6-Dihydro-5-fluorouracil [periplasm] <-> 5,6-Dihydro-5-fluorouracil [cytosol] | several | - | - | -
DHCINNMtex: 2,3-dihydroxicinnamic acid diffusion extracellular to periplasm | 2,3-dihydroxicinnamic acid [extracellular space] <-> 2,3-dihydroxicinnamic acid [periplasm] | several | - | - | -
DHCINNMt2rpp: 2,3-dihydroxicinnamic acid transport in via proton symport reversible, periplasmatic | 2,3-dihydroxicinnamic acid [periplasm] + H+ [periplasm] <-> 2,3-dihydroxicinnamic acid [cytosol] + H+ [cytosol] | several | - | - | -
DHPPPNtex: 3-(2,3-Dihydroxyphenyl)propanoate diffusion extracellular to periplasm | 3-(2,3-Dihydroxyphenyl)propanoate [extracellular space] <-> 3-(2,3-Dihydroxyphenyl)propanoate [periplasm] | several | - | - | -
DHPPPNt2rpp: 3-(2,3-Dihydroxyphenyl)propanoate transport in via proton symport reversible, periplasmatic | 3-(2,3-Dihydroxyphenyl)propanoate [periplasm] + H+ [periplasm] <-> 3-(2,3-Dihydroxyphenyl)propanoate [cytosol] + H+ [cytosol] | several | - | - | -
DIGOXIN_GLCtex: Digoxin 16-Glucuronide diffusion extracellular to periplasm | Digoxin 16-Glucuronide [extracellular space] <-> Digoxin 16-Glucuronide [periplasm] | several | - | - | -
DIGOXIN_GLCt2pp: Glucuronate transport in via proton symport Digoxin 16-Glucuronide, periplasmatic | Digoxin 16-Glucuronide [periplasm] + H+ [periplasm] -> Digoxin 16-Glucuronide [cytosol] + H+ [cytosol] | several | - | - | -
DIGOXINtepp: beta-glucuronidase reaction product export Digoxin, periplasmatic | Digoxin [cytosol] -> Digoxin [periplasm] | several | - | - | -
DIGOXINtex: Digoxin diffusion extracellular to periplasm | Digoxin [extracellular space] <-> Digoxin [periplasm] | several | - | - | -
DINtex: Deoxyinosine diffusion extracellular to periplasm | Deoxyinosine [extracellular space] <-> Deoxyinosine [periplasm] | several | - | - | -
DINSt2pp: deoxyinosine transport in via proton symport, periplasmatic | Deoxyinosine [periplasm] + H+ [periplasm] -> Deoxyinosine [cytosol] + H+ [cytosol] | several | - | - | -
DLB_GLCtex: Deleobuvir Glucuronide diffusion extracellular to periplasm | Deleobuvir Glucuronide [extracellular space] <-> Deleobuvir Glucuronide [periplasm] | several | - | - | -
DLB_GLCt2pp: Glucuronate transport in via proton symport Deleobuvir Glucuronide, periplasmatic | Deleobuvir Glucuronide [periplasm] + H+ [periplasm] -> Deleobuvir Glucuronide [cytosol] + H+ [cytosol] | several | - | - | -
DLBtepp: beta-glucuronidase reaction product export Deleobuvir, periplasmatic | Deleobuvir [cytosol] -> Deleobuvir [periplasm] | several | - | - | -
DLBtex: Deleobuvir diffusion extracellular to periplasm | Deleobuvir [extracellular space] <-> Deleobuvir [periplasm] | several | - | - | -
DMAtex: Dimethylamine diffusion extracellular to periplasm | Dimethylamine [extracellular space] <-> Dimethylamine [periplasm] | several | - | - | -
DMAt2rpp: Dimethylamine transport via proton symport, reversible, periplasmatic | Dimethylamine [periplasm] + H+ [periplasm] <-> Dimethylamine [cytosol] + H+ [cytosol] | several | - | - | -
DMSOtex: Dimethyl sulfoxide diffusion extracellular to periplasm | Dimethyl sulfoxide [extracellular space] <-> Dimethyl sulfoxide [periplasm] | several | - | - | -
DMStex: Dimethyl sulfide diffusion extracellular to periplasm | Dimethyl sulfide [extracellular space] <-> Dimethyl sulfide [periplasm] | several | - | - | -
DNPZ_5DEStepp: beta-glucuronidase reaction product export 5-O-Desmethyl Donepezil, periplasmatic | 5-O-Desmethyl Donepezil [cytosol] -> 5-O-Desmethyl Donepezil [periplasm] | several | - | - | -
DNPZ_5DEStex: 5-O-Desmethyl Donepezil diffusion extracellular to periplasm | 5-O-Desmethyl Donepezil [extracellular space] <-> 5-O-Desmethyl Donepezil [periplasm] | several | - | - | -
DNPZ_6DEStepp: beta-glucuronidase reaction product export 6-O-Desmethyldonepezil, periplasmatic | 6-O-Desmethyldonepezil [cytosol] -> 6-O-Desmethyldonepezil [periplasm] | several | - | - | -
DNPZ_6DEStex: 6-O-Desmethyldonepezil diffusion extracellular to periplasm | 6-O-Desmethyldonepezil [extracellular space] <-> 6-O-Desmethyldonepezil [periplasm] | several | - | - | -
DNPZ_M11tex: Donepezil Metabolite M11 diffusion extracellular to periplasm | Donepezil Metabolite M11 [extracellular space] <-> Donepezil Metabolite M11 [periplasm] | several | - | - | -
DNPZ_M11t2pp: Glucuronate transport in via proton symport Donepezil Metabolite M11, periplasmatic | Donepezil Metabolite M11 [periplasm] + H+ [periplasm] -> Donepezil Metabolite M11 [cytosol] + H+ [cytosol] | several | - | - | -
DNPZ_M12tex: Donepezil Metabolite M12 diffusion extracellular to periplasm | Donepezil Metabolite M12 [extracellular space] <-> Donepezil Metabolite M12 [periplasm] | several | - | - | -
DNPZ_M12t2pp: Glucuronate transport in via proton symport Donepezil Metabolite M12, periplasmatic | Donepezil Metabolite M12 [periplasm] + H+ [periplasm] -> Donepezil Metabolite M12 [cytosol] + H+ [cytosol] | several | - | - | -
DNPZ_M13tex: Donepezil Metabolite M13 diffusion extracellular to periplasm | Donepezil Metabolite M13 [extracellular space] <-> Donepezil Metabolite M13 [periplasm] | several | - | - | -
DNPZ_M13t2pp: Glucuronate transport in via proton symport Donepezil Metabolite M13, periplasmatic | Donepezil Metabolite M13 [periplasm] + H+ [periplasm] -> Donepezil Metabolite M13 [cytosol] + H+ [cytosol] | several | - | - | -
DNPZ_M14tex: Donepezil Metabolite M14 diffusion extracellular to periplasm | Donepezil Metabolite M14 [extracellular space] <-> Donepezil Metabolite M14 [periplasm] | several | - | - | -
DNPZ_M14t2pp: Glucuronate transport in via proton symport Donepezil Metabolite M14, periplasmatic | Donepezil Metabolite M14 [periplasm] + H+ [periplasm] -> Donepezil Metabolite M14 [cytosol] + H+ [cytosol] | several | - | - | -
DNPZ_M9tepp: beta-glucuronidase reaction product export Donepezil Metabolite M9, periplasmatic | Donepezil Metabolite M9 [cytosol] -> Donepezil Metabolite M9 [periplasm] | several | - | - | -
DNPZ_M9tex: Donepezil Metabolite M9 diffusion extracellular to periplasm | Donepezil Metabolite M9 [extracellular space] <-> Donepezil Metabolite M9 [periplasm] | several | - | - | -
DOH_ETR_GLCtex: Etravarine Dihydroxylated Glucuronide diffusion extracellular to periplasm | Etravarine Dihydroxylated Glucuronide [extracellular space] <-> Etravarine Dihydroxylated Glucuronide [periplasm] | several | - | - | -
DOH_ETR_GLCt2pp: Glucuronate transport in via proton symport Etravarine Dihydroxylated Glucuronide, periplasmatic | Etravarine Dihydroxylated Glucuronide [periplasm] + H+ [periplasm] -> Etravarine Dihydroxylated Glucuronide [cytosol] + H+ [cytosol] | several | - | - | -
DOH_ETRtepp: beta-glucuronidase reaction product export Etravarine Dihydroxylated (M4  M5  M6), periplasmatic | Etravarine Dihydroxylated (M4, M5, M6) [cytosol] -> Etravarine Dihydroxylated (M4, M5, M6) [periplasm] | several | - | - | -
DOH_ETRtex: Etravarine Dihydroxylated (M4, M5, M6) diffusion extracellular to periplasm | Etravarine Dihydroxylated (M4, M5, M6) [extracellular space] <-> Etravarine Dihydroxylated (M4, M5, M6) [periplasm] | several | - | - | -
DOH_VCZ_GLCtex: Dihydroxyvoriconazole Glucuronide diffusion extracellular to periplasm | Dihydroxyvoriconazole Glucuronide [extracellular space] <-> Dihydroxyvoriconazole Glucuronide [periplasm] | several | - | - | -
DOH_VCZ_GLCt2pp: Glucuronate transport in via proton symport Dihydroxyvoriconazole Glucuronide, periplasmatic | Dihydroxyvoriconazole Glucuronide [periplasm] + H+ [periplasm] -> Dihydroxyvoriconazole Glucuronide [cytosol] + H+ [cytosol] | several | - | - | -
DOH_VCZtepp: beta-glucuronidase reaction product export Dihydroxyvoriconazole, periplasmatic | Dihydroxyvoriconazole [cytosol] -> Dihydroxyvoriconazole [periplasm] | several | - | - | -
DOH_VCZtex: Dihydroxyvoriconazole diffusion extracellular to periplasm | Dihydroxyvoriconazole [extracellular space] <-> Dihydroxyvoriconazole [periplasm] | several | - | - | -
DRIBtex: 2-deoxy-D-ribose diffusion extracellular to periplasm | 2-deoxy-D-ribose [extracellular space] <-> 2-deoxy-D-ribose [periplasm] | several | - | - | -
DRIBabcpp: Deoxyribose transport via ABC system, periplasmatic | ATP [cytosol] + 2-deoxy-D-ribose [periplasm] + H2O [cytosol] -> ADP [cytosol] + 2-deoxy-D-ribose [cytosol] + H+ [cytosol] + phosphate [cytosol] | several | - | - | -
DURItex: Deoxyuridine diffusion extracellular to periplasm | Deoxyuridine [extracellular space] <-> Deoxyuridine [periplasm] | several | - | - | -
DURIt2pp: deoxyuridine transport in via proton symport, periplasmatic | Deoxyuridine [periplasm] + H+ [periplasm] -> Deoxyuridine [cytosol] + H+ [cytosol] | several | - | - | -
DXO_GLCtex: Dextrorphan O-Glucuronide diffusion extracellular to periplasm | Dextrorphan O-Glucuronide [extracellular space] <-> Dextrorphan O-Glucuronide [periplasm] | several | - | - | -
DXO_GLCt2pp: Glucuronate transport in via proton symport Dextrorphan O-Glucuronide, periplasmatic | Dextrorphan O-Glucuronide [periplasm] + H+ [periplasm] -> Dextrorphan O-Glucuronide [cytosol] + H+ [cytosol] | several | - | - | -
DXOtepp: beta-glucuronidase reaction product export Dextrorphan, periplasmatic | Dextrorphan [cytosol] -> Dextrorphan [periplasm] | several | - | - | -
DXOtex: Dextrorphan diffusion extracellular to periplasm | Dextrorphan [extracellular space] <-> Dextrorphan [periplasm] | several | - | - | -
EFV_GLCtex: Efavirenz Glucuronide diffusion extracellular to periplasm | Efavirenz Glucuronide [extracellular space] <-> Efavirenz Glucuronide [periplasm] | several | - | - | -
EFV_GLCt2pp: Glucuronate transport in via proton symport Efavirenz Glucuronide, periplasmatic | Efavirenz Glucuronide [periplasm] + H+ [periplasm] -> Efavirenz Glucuronide [cytosol] + H+ [cytosol] | several | - | - | -
EFVtepp: beta-glucuronidase reaction product export Efavirenz, periplasmatic | Efavirenz [cytosol] -> Efavirenz [periplasm] | several | - | - | -
EFVtex: Efavirenz diffusion extracellular to periplasm | Efavirenz [extracellular space] <-> Efavirenz [periplasm] | several | - | - | -
ELTR_GLCtex: Eltrombopag Glucuronide (M2) diffusion extracellular to periplasm | Eltrombopag Glucuronide (M2) [extracellular space] <-> Eltrombopag Glucuronide (M2) [periplasm] | several | - | - | -
ELTR_GLCt2pp: Glucuronate transport in via proton symport Eltrombopag Glucuronide (M2), periplasmatic | Eltrombopag Glucuronide (M2) [periplasm] + H+ [periplasm] -> Eltrombopag Glucuronide (M2) [cytosol] + H+ [cytosol] | several | - | - | -
ELTR_M3tex: Eltrombopag M3 (Glucuronide Conjugate) diffusion extracellular to periplasm | Eltrombopag M3 (Glucuronide Conjugate) [extracellular space] <-> Eltrombopag M3 (Glucuronide Conjugate) [periplasm] | several | - | - | -
ELTR_M3t2pp: Glucuronate transport in via proton symport Eltrombopag M3 (Glucuronide Conjugate), periplasmatic | Eltrombopag M3 (Glucuronide Conjugate) [periplasm] + H+ [periplasm] -> Eltrombopag M3 (Glucuronide Conjugate) [cytosol] + H+ [cytosol] | several | - | - | -
ELTR_M4tex: Eltrombopag M4 (Glucuronide Conjugate) diffusion extracellular to periplasm | Eltrombopag M4 (Glucuronide Conjugate) [extracellular space] <-> Eltrombopag M4 (Glucuronide Conjugate) [periplasm] | several | - | - | -
ELTR_M4t2pp: Glucuronate transport in via proton symport Eltrombopag M4 (Glucuronide Conjugate), periplasmatic | Eltrombopag M4 (Glucuronide Conjugate) [periplasm] + H+ [periplasm] -> Eltrombopag M4 (Glucuronide Conjugate) [cytosol] + H+ [cytosol] | several | - | - | -
ELTRtepp: beta-glucuronidase reaction product export Eltrombopag, periplasmatic | Eltrombopag [cytosol] -> Eltrombopag [periplasm] | several | - | - | -
ELTRtex: Eltrombopag diffusion extracellular to periplasm | Eltrombopag [extracellular space] <-> Eltrombopag [periplasm] | several | - | - | -
ESTRADIOLGLCtex: 17beta-estradiol 3-glucosiduronic acid diffusion extracellular to periplasm | 17beta-estradiol 3-glucosiduronic acid [extracellular space] <-> 17beta-estradiol 3-glucosiduronic acid [periplasm] | several | - | - | -
ESTRADIOLGLCt2ipp: Glucuronate transport in via proton symport estradiol-17-glucuronide, periplasmatic | 17beta-estradiol 3-glucosiduronic acid [periplasm] + H+ [periplasm] -> 17beta-estradiol 3-glucosiduronic acid [cytosol] + H+ [cytosol] | several | - | - | -
ESTRADIOLtepp: beta-glucuronidase reaction product export estradiol, periplasmatic | Estradiol c [cytosol] -> Estradiol c [periplasm] | several | - | - | -
ESTRADIOLtex: estradiol diffusion extracellular to periplasm | Estradiol c [extracellular space] <-> Estradiol c [periplasm] | several | - | - | -
ESTRIOLGLCtex: 16-Glucuronide-estriol diffusion extracellular to periplasm | 16-Glucuronide-estriol [extracellular space] <-> 16-Glucuronide-estriol [periplasm] | several | - | - | -
ESTRIOLGLCt2pp: Glucuronate transport in via proton symport estriol-16-glucuronide, periplasmatic | 16-Glucuronide-estriol [periplasm] + H+ [periplasm] -> 16-Glucuronide-estriol [cytosol] + H+ [cytosol] | several | - | - | -
ESTRIOLtepp: beta-glucuronidase reaction product export estriol, periplasmatic | Estriol c [cytosol] -> Estriol c [periplasm] | several | - | - | -
ESTRIOLtex: estriol diffusion extracellular to periplasm | Estriol c [extracellular space] <-> Estriol c [periplasm] | several | - | - | -
ESTRONEGLCtex: estrone 3-glucosiduronic acid diffusion extracellular to periplasm | estrone 3-glucosiduronic acid [extracellular space] <-> estrone 3-glucosiduronic acid [periplasm] | several | - | - | -
ESTRONEGLCt2pp: Glucuronate transport in via proton symport Estrone-3-glucuronide, periplasmatic | estrone 3-glucosiduronic acid [periplasm] + H+ [periplasm] -> estrone 3-glucosiduronic acid [cytosol] + H+ [cytosol] | several | - | - | -
ESTRONEtex: estrone diffusion extracellular to periplasm | Estrone cytosol [extracellular space] <-> Estrone cytosol [periplasm] | several | - | - | -
ESTRONEtpp: beta-glucuronidase reaction product export estrone, periplasmatic | Estrone cytosol [cytosol] -> Estrone cytosol [periplasm] | several | - | - | -
ETHAtex: etha[c] diffusion extracellular to periplasm | Ethanolamine [extracellular space] <-> Ethanolamine [periplasm] | several | - | - | -
ETHAt2pp: Ethanolamine transport in via proton symport, periplasmatic | Ethanolamine [periplasm] + H+ [periplasm] -> Ethanolamine [cytosol] + H+ [cytosol] | several | - | - | -
ETHSO3tex: ethanesulfonate diffusion extracellular to periplasm | ethanesulfonate [extracellular space] <-> ethanesulfonate [periplasm] | several | - | - | -
ETHSO3abcpp: ethanesulfonate transport via ABC system, periplasmatic | ATP [cytosol] + ethanesulfonate [periplasm] + H2O [cytosol] -> ADP [cytosol] + ethanesulfonate [cytosol] + H+ [cytosol] + phosphate [cytosol] | several | - | - | -
ETOHtex: ethanol diffusion extracellular to periplasm | Ethanol [extracellular space] <-> Ethanol [periplasm] | several | - | - | -
ETOHt2rpp: ethanol reversible transport via proton symport, periplasmatic | Ethanol [periplasm] + H+ [periplasm] <-> Ethanol [cytosol] + H+ [cytosol] | several | - | - | -
EZTMB_GLCtex: Ezetimibe Glucuronide diffusion extracellular to periplasm | Ezetimibe Glucuronide [extracellular space] <-> Ezetimibe Glucuronide [periplasm] | several | - | - | -
EZTMB_GLCt2pp: Glucuronate transport in via proton symport Ezetimibe Glucuronide, periplasmatic | Ezetimibe Glucuronide [periplasm] + H+ [periplasm] -> Ezetimibe Glucuronide [cytosol] + H+ [cytosol] | several | - | - | -
EZTMBtepp: beta-glucuronidase reaction product export Ezetimibe, periplasmatic | Ezetimibe [cytosol] -> Ezetimibe [periplasm] | several | - | - | -
EZTMBtex: Ezetimibe diffusion extracellular to periplasm | Ezetimibe [extracellular space] <-> Ezetimibe [periplasm] | several | - | - | -
FALDtex: formaldehyde diffusion extracellular to periplasm | formaldehyde [extracellular space] <-> formaldehyde [periplasm] | several | - | - | -
r1421pp: Free Diffusion, periplasmatic | formaldehyde [periplasm] <-> formaldehyde [cytosol] | several | - | - | -
FCSNtex: 5-Fluorocytosine diffusion extracellular to periplasm | 5-Fluorocytosine [extracellular space] <-> 5-Fluorocytosine [periplasm] | several | - | - | -
FCSNtpp: 5-fluorocytosine transport via Faciliated Diffusion, periplasmatic | 5-Fluorocytosine [periplasm] <-> 5-Fluorocytosine [cytosol] | several | - | - | -
FE2tex: Fe2+ diffusion extracellular to periplasm | Fe2+ [extracellular space] <-> Fe2+ [periplasm] | several | - | - | -
FE2abcpp: iron (II) transport via ABC system, periplasmatic | ATP [cytosol] + Fe2+ [periplasm] + H2O [cytosol] -> ADP [cytosol] + Fe2+ [cytosol] + H+ [cytosol] + phosphate [cytosol] | several | - | - | -
FE3tex: Fe3+ diffusion extracellular to periplasm | Fe3+ [extracellular space] <-> Fe3+ [periplasm] | several | - | - | -
FE3abcpp: iron (III) transport via ABC system, periplasmatic | ATP [cytosol] + Fe3+ [periplasm] + H2O [cytosol] -> ADP [cytosol] + Fe3+ [cytosol] + H+ [cytosol] + phosphate [cytosol] | several | 3.6.3.30 | - | -
FE3t4pp: iron III transport, periplasmatic | Fe3+ [periplasm] -> Fe3+ [cytosol] | several | - | - | -
FECRMtex: Ferrichrome diffusion extracellular to periplasm | Ferrichrome [extracellular space] <-> Ferrichrome [periplasm] | several | - | - | -
FECRMabcpp: Ferrichrome transport via ABC module, periplasmatic | ATP [cytosol] + Ferrichrome [periplasm] + H2O [cytosol] -> ADP [cytosol] + Ferrichrome [cytosol] + H+ [cytosol] + phosphate [cytosol] | several | 3.6.3.34 | - | -
FOLtepp: Folate secretion, periplasmatic | Folate [cytosol] -> Folate [periplasm] | several | - | - | -
FOLtex: Folate diffusion extracellular to periplasm | Folate [extracellular space] <-> Folate [periplasm] | several | - | - | -
FORtex: Formate diffusion extracellular to periplasm | Formate [extracellular space] <-> Formate [periplasm] | several | - | - | -
FORt2rpp: formate transport in via proton symport, periplasmatic | Formate [periplasm] + H+ [periplasm] <-> Formate [cytosol] + H+ [cytosol] | several | - | - | -
FRUURtex: D-Fructuronate diffusion extracellular to periplasm | D-Fructuronate [extracellular space] <-> D-Fructuronate [periplasm] | several | - | - | -
FRUURt2rpp: D-fructuronate transport via proton symport, reversible, periplasmatic | D-Fructuronate [periplasm] + H+ [periplasm] <-> D-Fructuronate [cytosol] + H+ [cytosol] | several | - | - | -
FRUtex: D-Fructose diffusion extracellular to periplasm | D-Fructose [extracellular space] <-> D-Fructose [periplasm] | several | - | - | -
FRUptspp: D-fructose transport via PEP:Pyr PTS, periplasmatic | D-Fructose [periplasm] + Phosphoenolpyruvate [cytosol] -> D-Fructose 1-phosphate [cytosol] + Pyruvate [cytosol] | several | - | - | -
FUC1P_Ltex: L-Fucose 1-phosphate diffusion extracellular to periplasm | L-Fucose 1-phosphate [extracellular space] <-> L-Fucose 1-phosphate [periplasm] | several | - | - | -
F1PPtpp: Fucose 1-phosphate transport via phosphate antiport, periplasmatic | L-Fucose 1-phosphate [periplasm] + 2 phosphate [cytosol] <-> L-Fucose 1-phosphate [cytosol] + 2 phosphate [periplasm] | several | - | - | -
FUMtex: Fumarate diffusion extracellular to periplasm | Fumarate [extracellular space] <-> Fumarate [periplasm] | several | - | - | -
FUMt2_2pp: Fumarate transport via proton symport (2 H), periplasmatic | Fumarate [periplasm] + 2 H+ [periplasm] -> Fumarate [cytosol] + 2 H+ [cytosol] | several | - | - | -
FUMtpp: Fumarate transport via diffusion, periplasmatic | Fumarate [cytosol] <-> Fumarate [periplasm] | several | - | - | -
FUMt2pp: fumarate irreversible transport via symport, periplasmatic | Fumarate [periplasm] + H+ [periplasm] -> Fumarate [cytosol] + H+ [cytosol] | several | - | - | -
FVSGLUCtex: fluvstatin-glucuronide diffusion extracellular to periplasm | fluvstatin-glucuronide [extracellular space] <-> fluvstatin-glucuronide [periplasm] | several | - | - | -
FVSGLUCt2pp: Glucuronate transport in via proton symport fluvstatin-glucuronide, periplasmatic | fluvstatin-glucuronide [periplasm] + H+ [periplasm] -> fluvstatin-glucuronide [cytosol] + H+ [cytosol] | several | - | - | -
FVSTETGLUtex: des-isopropyl-dihydro-fluvastatin-tetranor-glucuronide diffusion extracellular to periplasm | des-isopropyl-dihydro-fluvastatin-tetranor-glucuronide [extracellular space] <-> des-isopropyl-dihydro-fluvastatin-tetranor-glucuronide [periplasm] | several | - | - | -
FVSTETGLUt2pp: Glucuronate transport in via proton symport des-isopropyl-dihydro-fluvastatin-tetranor-glucuronide, periplasmatic | des-isopropyl-dihydro-fluvastatin-tetranor-glucuronide [periplasm] + H+ [periplasm] -> des-isopropyl-dihydro-fluvastatin-tetranor-glucuronide [cytosol] + H+ [cytosol] | several | - | - | -
FVSTETtepp: beta-glucuronidase reaction product export des-isopropyl-dihydro-fluvastatin-tetranor, periplasmatic | des-isopropyl-dihydro-fluvastatin-tetranor [cytosol] -> des-isopropyl-dihydro-fluvastatin-tetranor [periplasm] | several | - | - | -
FVSTETtex: des-isopropyl-dihydro-fluvastatin-tetranor diffusion extracellular to periplasm | des-isopropyl-dihydro-fluvastatin-tetranor [extracellular space] <-> des-isopropyl-dihydro-fluvastatin-tetranor [periplasm] | several | - | - | -
FVStepp: beta-glucuronidase reaction product export fluvastatin, periplasmatic | fluvastatin [cytosol] -> fluvastatin [periplasm] | several | - | - | -
FVStex: fluvastatin diffusion extracellular to periplasm | fluvastatin [extracellular space] <-> fluvastatin [periplasm] | several | - | - | -
G6Ptex: D-Glucose 6-phosphate diffusion extracellular to periplasm | D-Glucose 6-phosphate [extracellular space] <-> D-Glucose 6-phosphate [periplasm] | several | - | - | -
G6Pt6_2pp: Glucose-6-phosphate transport via phosphate antiport, periplasmatic | D-Glucose 6-phosphate [periplasm] + 2 phosphate [cytosol] -> D-Glucose 6-phosphate [cytosol] + 2 phosphate [periplasm] | several | - | - | -
GALCTN_Dtex: D-Galactonate diffusion extracellular to periplasm | D-Galactonate [extracellular space] <-> D-Galactonate [periplasm] | several | - | - | -
GALCTNt2rpp: D-galactonate transport via proton symport, reversible, periplasmatic | D-Galactonate [periplasm] + H+ [periplasm] <-> D-Galactonate [cytosol] + H+ [cytosol] | several | - | - | -
GALCT_Dtex: D-Galactarate diffusion extracellular to periplasm | D-Galactarate [extracellular space] <-> D-Galactarate [periplasm] | several | - | - | -
GALACtpp: galactarate transport in via proton symport, periplasmatic | D-Galactarate [periplasm] + H+ [periplasm] <-> D-Galactarate [cytosol] + H+ [cytosol] | several | - | - | -
GALTtex: galactitol diffusion extracellular to periplasm | galactitol [extracellular space] <-> galactitol [periplasm] | several | - | - | -
GALTptspp: Galactitol transport via PEP:Pyr PTS, periplasmatic | galactitol [periplasm] + Phosphoenolpyruvate [cytosol] -> Galactitol 1-phosphate [cytosol] + Pyruvate [cytosol] | several | - | - | -
GALURt2rpp: galacturonate transport in via proton symport, periplasmatic | D-Galacturonate [cytosol] + H+ [cytosol] <-> D-Galacturonate [periplasm] + H+ [periplasm] | several | - | - | -
GALURtex: D-Galacturonate diffusion extracellular to periplasm | D-Galacturonate [extracellular space] <-> D-Galacturonate [periplasm] | several | - | - | -
GALtex: D-Galactose diffusion extracellular to periplasm | D-Galactose [extracellular space] <-> D-Galactose [periplasm] | several | - | - | -
GALabcpp: D-galactose transport via ABC system, periplasmatic | ATP [cytosol] + D-Galactose [periplasm] + H2O [cytosol] -> ADP [cytosol] + D-Galactose [cytosol] + H+ [cytosol] + phosphate [cytosol] | several | 3.6.3.17 | - | -
GALt1rpp: Galactose Transport (Uniport), periplasmatic | D-Galactose [periplasm] <-> D-Galactose [cytosol] | several | - | - | -
GALt2_2ipp: D-Galactose Transport via Proton Symport, periplasmatic | D-Galactose [periplasm] + 2 H+ [periplasm] -> D-Galactose [cytosol] + 2 H+ [cytosol] | several | - | - | -
GAMtex: D-Glucosamine diffusion extracellular to periplasm | D-Glucosamine [extracellular space] <-> D-Glucosamine [periplasm] | several | - | - | -
GAMptspp: D-glucosamine transport via PEP:Pyr PTS, periplasmatic | D-Glucosamine [periplasm] + Phosphoenolpyruvate [cytosol] -> D-Glucosamine 6-phosphate [cytosol] + Pyruvate [cytosol] | several | - | - | -
GBBTNtpp: gamma-butyrobetaine transport, periplasmatic | gamma-butyrobetaine [cytosol] -> gamma-butyrobetaine [periplasm] | several | - | - | -
GCHOLAtex: Glycocholate diffusion extracellular to periplasm | glycocholate [extracellular space] <-> glycocholate [periplasm] | several | - | - | -
GLC3MEACPtex: glucuronide-conjugate of 3-methoxy-acetaminophen diffusion extracellular to periplasm | glucuronide-conjugate of 3-methoxy-acetaminophen [extracellular space] <-> glucuronide-conjugate of 3-methoxy-acetaminophen [periplasm] | several | - | - | -
GLC3MEACPt2pp: Glucuronate transport in via proton symport glucuronide-conjugate of 3-methoxy-acetaminophen, periplasmatic | glucuronide-conjugate of 3-methoxy-acetaminophen [periplasm] + H+ [periplasm] -> glucuronide-conjugate of 3-methoxy-acetaminophen [cytosol] + H+ [cytosol] | several | - | - | -
GLCNtex: D-gluconate diffusion extracellular to periplasm | D-gluconate [extracellular space] <-> D-gluconate [periplasm] | several | - | - | -
GLCNt2rpp: D-gluconate transport via proton symport, reversible, periplasmatic | D-gluconate [periplasm] + H+ [periplasm] <-> D-gluconate [cytosol] + H+ [cytosol] | several | - | - | -
GLCRtex: D-glucarate(2-) diffusion extracellular to periplasm | D-glucarate(2-) [extracellular space] <-> D-glucarate(2-) [periplasm] | several | - | - | -
GLCRt2pp: glucarate transport in via proton symport, periplasmatic | D-glucarate(2-) [periplasm] + H+ [periplasm] <-> D-glucarate(2-) [cytosol] + H+ [cytosol] | several | - | - | -
GLCURtex: D-glucuronate diffusion extracellular to periplasm | D-glucuronate [extracellular space] <-> D-glucuronate [periplasm] | several | - | - | -
GLCURt2rpp: glucuronate transport in via proton symport, periplasmatic | D-glucuronate [periplasm] + H+ [periplasm] <-> D-glucuronate [cytosol] + H+ [cytosol] | several | - | - | -
GLC_Dtex: D-glucose diffusion extracellular to periplasm | D-glucose [extracellular space] <-> D-glucose [periplasm] | several | - | - | -
GLCabcpp: D-glucose transport via ABC system, periplasmatic | ATP [cytosol] + D-glucose [periplasm] + H2O [cytosol] -> ADP [cytosol] + D-glucose [cytosol] + H+ [cytosol] + phosphate [cytosol] | several | 3.6.3.17 | - | -
GLCptspp: D-glucose transport via PEP:Pyr PTS, periplasmatic | D-glucose [periplasm] + Phosphoenolpyruvate [cytosol] -> D-Glucose 6-phosphate [cytosol] + Pyruvate [cytosol] | several | - | - | -
GLCt2pp: D-glucose transport in via proton symport, periplasmatic | D-glucose [periplasm] + H+ [periplasm] -> D-glucose [cytosol] + H+ [cytosol] | several | - | - | -
GLN_Ltex: L-glutamine diffusion extracellular to periplasm | L-glutamine [extracellular space] <-> L-glutamine [periplasm] | several | - | - | -
GLNabcpp: L-glutamine transport via ABC system, periplasmatic | ATP [cytosol] + L-glutamine [periplasm] + H2O [cytosol] -> ADP [cytosol] + L-glutamine [cytosol] + H+ [cytosol] + phosphate [cytosol] | several | 3.6.3.21 | - | -
GLNt2rpp: L-glutamine reversible transport via proton symport, periplasmatic | L-glutamine [periplasm] + H+ [periplasm] <-> L-glutamine [cytosol] + H+ [cytosol] | several | - | - | -
GLTMN_GLCtex: Galantamine Glucuronide diffusion extracellular to periplasm | Galantamine Glucuronide [extracellular space] <-> Galantamine Glucuronide [periplasm] | several | - | - | -
GLTMN_GLCt2pp: Glucuronate transport in via proton symport Galantamine Glucuronide, periplasmatic | Galantamine Glucuronide [periplasm] + H+ [periplasm] -> Galantamine Glucuronide [cytosol] + H+ [cytosol] | several | - | - | -
GLTMNtepp: beta-glucuronidase reaction product export Galantamine, periplasmatic | Galantamine [cytosol] -> Galantamine [periplasm] | several | - | - | -
GLTMNtex: Galantamine diffusion extracellular to periplasm | Galantamine [extracellular space] <-> Galantamine [periplasm] | several | - | - | -
GLU_Ltex: L-glutamate diffusion extracellular to periplasm | L-glutamate [extracellular space] <-> L-glutamate [periplasm] | several | - | - | -
GLUabcpp: L-glutamate transport via ABC system, periplasmatic | ATP [cytosol] + L-glutamate [periplasm] + H2O [cytosol] -> ADP [cytosol] + L-glutamate [cytosol] + H+ [cytosol] + phosphate [cytosol] | several | 3.6.3.21 | - | -